Miscellaneous in an organism or community that the file does not name
Subsystem of iTSA525 (Wheaties91/ctherm_tsacch_coculture), a genome-scale metabolic model of an organism or community that the file does not name. It holds 13 reactions and 14 genes.

- Nicotinamide adenine dinucleotide + 2-Hydroxybutyrate <=> Nicotinamide adenine dinucleotide - reduced + H+ + 2-Oxobutanoate in the cytoplasm. 2-Hydroxybutyrate:NAD+ oxidoreductase (EC 1.1.1.27), encoded by L__lactate_dehydrogenase.
- Coenzyme A + ATP + Propionate (n-C3:0) => Diphosphate + AMP + Propanoyl-CoA in the cytoplasm. acetyl-CoAsynthase(propionate) (EC 6.2.1.1), encoded by AMP__dependent_synthetase_and_ligase.
- 3 H+ [cytoplasm] + Formate [cytoplasm] + Ubiquinone-8 [cytoplasm] => CO2 [cytoplasm] + 2 H+ [extracellular] + Ubiquinol-8 [cytoplasm]. formate dehydrogenase (quinone-8:2 protons) (EC 1.2.2.1), encoded by 4Fe__4S_ferredoxin_iron__sulfur_binding_domain__containing_protein_1233.
- CO2 + H2O <=> carbonic acid in the cytoplasm. carboxylic acid dissociation (EC 4.2.1.1), no gene assigned.
- H+ + Bicarbonate <=> carbonic acid in the cytoplasm. carboxylic acid dissociation, no gene assigned.
- (R)-Methylmalonyl-CoA <=> (S)-Methylmalonyl-CoA in the cytoplasm. methylmalonyl-CoA epimerase (EC 5.1.99.1), encoded by methylmalonyl__CoA_epimerase or lactoylglutathione_lyase_and_related_lyase.
- 2 H+ [cytoplasm] + Ubiquinol-8 [cytoplasm] + Nitrate [cytoplasm] => H2O [cytoplasm] + 2 H+ [extracellular] + Ubiquinone-8 [cytoplasm] + Nitrite [cytoplasm]. Nitrate reductase (Ubiquinol-8) (EC 1.7.99.4), encoded by FAD__dependent_pyridine_nucleotide__disulfide_oxidoreductase.
- H2O + 2-Phosphoglycolate => Phosphate + Glycolate in the cytoplasm. Phosphoglycolate phosphatase (EC 3.1.3.18), encoded by HAD__superfamily_hydrolase,_subfamily_IA,_variant_3.
- Diphosphate + H2O => H+ + 2 Phosphate in the cytoplasm. inorganicdiphosphatase (EC 3.6.1.1), encoded by putative_signal_transduction_protein_with_CBS_domains_0825 or Pyrophosphate__energized_proton_pump.
- 2 H+ + 2 Superoxide anion => Hydrogen peroxide + O2 in the cytoplasm. superoxide dismutase (EC 1.15.1.1), encoded by Manganese/iron_superoxide_dismutase.
- H2O + Carbon monoxide + ferredoxin (oxidized) 2[4Fe-4S] => 2 H+ + CO2 + ferredoxin (reduced) 2[4Fe-4S] in the cytoplasm. carbon monoxide dehydrogenase/acetyl-CoA synthase 2, encoded by Hydroxylamine_reductase.
- Acetyl-CoA + H2O + ferredoxin (oxidized) 2[4Fe-4S] + tetrahydrosarcinapterin <=> 2 H+ + Coenzyme A + CO2 + ferredoxin (reduced) 2[4Fe-4S] + N5-methyl-tetrahydrosarcinapterin in the cytoplasm. carbonmonoxidedehydrogenase/acetyl-CoAsynthase, encoded by Hydroxylamine_reductase.
- 16 ATP + 16 H2O + 4 ferredoxin (reduced) 2[4Fe-4S] + nitrogen => 6 H+ + 16 ADP + 16 Phosphate + 2 Ammonium + 4 ferredoxin (oxidized) 2[4Fe-4S] + H2 in the cytoplasm. nitrogenase (EC 1.18.6.1), encoded by nitrogenase_molybdenum__iron_protein_beta_chain or nitrogenase_molybdenum__iron_protein_alpha_chain or Nitrogenase_iron_protein.